AGORA2 Helicobacter pylori Hp H 29: Bile acid metabolism
Organism: Helicobacter pylori Hp H 29
3 reactions and 1 gene.
Reactions are grouped by the subsystem they have in other AGORA2 strains.

- 7alpha,12alpha-Dihydroxy-3-oxochol-4-enoate <=> H2O + 12alpha-Hydroxy-3-oxochola-4,6-dienoate in the cytoplasm. 7alpha,12alpha-dihydroxy-3-oxochol-4-enoate hydro-lyase, encoded by WP_000955599.1.
- Glycodeoxycholic Acid + H2O => deoxycholic acid + Glycine + H+ in the periplasm. Glycodeoxycholate hydrolysis by bile salt hydrolase (EC 3.5.1.24), periplasmatic, no gene assigned.
- H2O + Taurodeoxycholic acid => deoxycholic acid + Taurine in the periplasm. Taurodeoxycholate hydrolysis by bile salt hydrolase (EC 3.5.1.24), periplasmatic, no gene assigned.